AGORA2 Enterococcus faecalis ERV31: NAD metabolism
Organism: Enterococcus faecalis ERV31
14 reactions and 17 genes.

reaction | equation | compartment | EC | gene rule | PMID
NAD Kinase | ATP + Nicotinamide adenine dinucleotide -> ADP + proton + Nicotinamide adenine dinucleotide phosphate | cytosol | 2.7.1.23 | HMPREF1332_RS08295 | -
NAD kinase (dTTP) | dTTP + Nicotinamide adenine dinucleotide -> dTDP + proton + Nicotinamide adenine dinucleotide phosphate | cytosol | 2.7.1.23 | HMPREF1332_RS08295 | -
nicotinamide-nucleotide adenylyltransferase | ATP + proton + NMN -> Nicotinamide adenine dinucleotide + Diphosphate | cytosol | 2.7.7.1, 2.7.7.18 | HMPREF1332_RS15125 | -
NMN phosphatase | ADP + proton + NMN -> ATP + N-Ribosylnicotinamide | cytosol | 3.1.3.2 | HMPREF1332_RS14105 | -
Purine-Nucleoside Phosphorylase | hydrogenphosphate + N-Ribosylnicotinamide <-> proton + Nicotinamide + alpha-D-Ribose 1-phosphate | cytosol | 2.4.2.-, 2.4.2.1 | (HMPREF1332_RS11785 or HMPREF1332_RS11790) or HMPREF1332_RS11785 or (WP_002356180.1 or WP_002359338.1) | -
nicotinamidase | Water + Nicotinamide -> Nicotinate + Ammonium | cytosol | 3.5.1.19 | HMPREF1332_RS07790 | -
NAPRTase | proton + Nicotinate + 5-Phospho-alpha-D-ribose 1-diphosphate -> Nicotinate D-ribonucleotide + Diphosphate | cytosol | 2.4.2.11 | HMPREF1332_RS08785 or WP_002356538.1 | -
Nicotinate-Nucleotide Adenylyltransferase | ATP + proton + Nicotinate D-ribonucleotide -> Deamino-NAD+ + Diphosphate | cytosol | 2.7.7.1, 2.7.7.18 | 1134789.3.2936_4.peg | -
NAD synthase (nh3) | ATP + Deamino-NAD+ + Ammonium -> AMP + proton + Nicotinamide adenine dinucleotide + Diphosphate | cytosol | 6.3.1.5, 6.3.5.1 | 1134789.3.1714.peg | -
NAD Synthase (Glutamine-Hydrolysing) | ATP + Deamino-NAD+ + L-glutamine + Water -> AMP + L-glutamate + proton + Nicotinamide adenine dinucleotide + Diphosphate | cytosol | 6.3.5.1 | WP_002357271.1 | -
Nicotinate-nucleotide dimethylbenzimidazole phosphoribosyltransferase | 5,6-Dimethylbenzimidazole + Nicotinate D-ribonucleotide -> N1-(5-Phospho-alpha-D-ribosyl)-5,6-dimethylbenzimidazole + proton + Nicotinate | cytosol | 2.4.2.21 | - | -
nucleotide phosphatase | proton + Nicotinate + alpha-D-Ribose 1-phosphate <-> Nicotinate D-ribonucleoside + hydrogenphosphate | cytosol | 2.4.2.1 | (HMPREF1332_RS11790 or HMPREF1332_RS11785) or (WP_002359338.1 or WP_002356180.1) | -
Nicotinate D-Ribonucleotide Phosphohydrolase | Water + Nicotinate D-ribonucleotide -> Nicotinate D-ribonucleoside + hydrogenphosphate | cytosol | 3.1.3.-, 3.1.3.5 | WP_002415851.1 or HMPREF1332_RS11155 | -
NADH peroxidase | Hydrogen peroxide + proton + Nicotinamide adenine dinucleotide - reduced -> 2 Water + Nicotinamide adenine dinucleotide | cytosol | - | (HMPREF1332_RS09445 or WP_002416912.1) or (WP_002416912.1 or HMPREF1332_RS09445) | -